KBase model GCF_000230555.1: Nicotinate and nicotinamide metabolism
Organism: Pelagibacterium halotolerans B2
14 reactions and 13 genes.
The model file names no subsystems; reactions are grouped by the subsystem or pathway that their identifiers have in BiGG, VMH, KEGG or MetaCyc, so a group may be only a fragment of its pathway.

reaction | equation | compartment | EC | gene rule | PMID
rxn01670_c0: Nicotinamide ribonucleotide phosphohydrolase | H2O + Nicotinamide ribonucleotide => Phosphate + N-Ribosylnicotinamide | cytosol | 3.1.3.5 | KKY_RS10940 | -
rxn01646_c0: N-Ribosylnicotinamide:orthophosphate ribosyltransferase | Phosphate + N-Ribosylnicotinamide <=> H+ + Nicotinamide + Ribose 1-phosphate | cytosol | 2.4.2.1 | KKY_RS15630 and KKY_RS00115 | -
rxn00938_c0: Nicotinamide amidohydrolase | H2O + Nicotinamide => NH3 + Niacin | cytosol | 3.5.1.19, 3.5.1.4 | KKY_RS09415 | -
rxn01647_c0: Nicotinate D-ribonucleoside:orthophosphate ribosyltransferase | Phosphate + Nicotinate D-ribonucleoside <=> H+ + Niacin + Ribose 1-phosphate | cytosol | 2.4.2.1 | KKY_RS15630 and KKY_RS00115 | -
rxn01265_c0: Nicotinate D-ribonucleotide:diphosphate phosphoribosyltransferase | PPi + Nicotinate ribonucleotide <=> PRPP + Niacin | cytosol | 2.4.2.11 | KKY_RS09410 | -
rxn02402_c0: Nicotinate-nucleotide:pyrophosphate phosphoribosyltransferase (carboxylating) | H+ + PRPP + Quinolinate => CO2 + PPi + Nicotinate ribonucleotide | cytosol | 2.4.2.19 | KKY_RS04335 | -
rxn02400_c0: Nicotinate D-ribonucleotide phosphohydrolase | H2O + Nicotinate ribonucleotide => Phosphate + Nicotinate D-ribonucleoside | cytosol | 3.1.3.5 | KKY_RS10940 | -
rxn02155_c0: ATP:nicotinamide-nucleotide adenylyltransferase | ATP + Nicotinate ribonucleotide <=> PPi + Deamido-NAD | cytosol | 2.7.7.1, 2.7.7.18 | KKY_RS15435 | -
rxn00190_c0: Deamido-NAD+:L-glutamine amido-ligase (AMP-forming) | H2O + ATP + L-Glutamine + Deamido-NAD => NAD + PPi + AMP + L-Glutamate + 2 H+ | cytosol | 6.3.5.1 | KKY_RS04240 | -
rxn00138_c0: deamido-NAD+:ammonia ligase (AMP-forming) | ATP + NH3 + Deamido-NAD => NAD + PPi + AMP + 2 H+ | cytosol | 6.3.1.5, 6.3.5.1 | KKY_RS04240 | -
rxn00083_c0: NADPH:NAD+ oxidoreductase (B-specific) | NAD + NADPH <=> NADH + NADP | cytosol | 1.6.1.1, 1.6.1.2, 1.6.1.3 | KKY_RS12185 or KKY_RS12180 | -
rxn00077_c0: ATP:NAD+ 2'-phosphotransferase | ATP + NAD <=> NADP + ADP + H+ | cytosol | 2.7.1.23 | KKY_RS08485 | -
rxn00338_c0: L-aspartate:oxygen oxidoreductase | O2 + L-Aspartate => H2O2 + H+ + Iminoaspartate | cytosol | 1.4.3.16 | KKY_RS13300 | -
rxn02988_c0: glycerone phosphate:iminosuccinate alkyltransferase (cyclizing) | Glycerone-phosphate + Iminoaspartate => 2 H2O + Phosphate + Quinolinate | cytosol | 2.5.1.72 | KKY_RS13305 | -

Genes: KKY_RS13305, KKY_RS10940, KKY_RS04240, KKY_RS04335, KKY_RS09415, KKY_RS15435, KKY_RS15630, KKY_RS00115, KKY_RS12185, KKY_RS12180, KKY_RS09410, KKY_RS08485, KKY_RS13300